DDT degradation in Arabidopsis thaliana
Subsystem of Arabidopsis (sysbiolux/ISB705MetabolicNetworkModeling), a genome-scale metabolic model of Arabidopsis thaliana. It holds 4 reactions and 6 genes.
The model file names no subsystems; reactions are grouped by the subsystem or pathway that their identifiers have in BiGG, VMH, KEGG or MetaCyc, so a group may be only a fragment of its pathway.

1. 2,3-biphosphoglycerate-independent phosphoglycerate mutase family protein / phosphoglyceromutase family protein (R05376_c)
   Bis(4'-chlorophenyl)acetate -> Bis(4'-chlorophenyl)methane + CO2_c  (cytosol)
   Genes: AT4G09520

2. omega-3 fatty acid desaturase, chloroplast (FAD7) (FADD) (R05492_c)
   1,1,1-Trichloro-2,2-bis(4-chlorophenyl)ethane + Oxygen_c -> cis-2,3-Dihydrodiol 1,1,1-Trichloro-2,2-bis(4'-chlorophenyl)ethane  (cytosol)
   Genes: PDS3

3. isoflavone reductase, putative (R05395_c)
   NAD+ + cis-2,3-Dihydrodiol 1,1,1-Trichloro-2,2-bis(4'-chlorophenyl)ethane -> 2,3-Dihydroxy 1,1,1-Trichloro-2,2-bis(4'-chlorophenyl)ethane + H+_c + NADH  (cytosol)
   Genes: AT1G74470 or AT1G75280 or CER10 or PRR2

4. isoflavone reductase, putative (R05396_c)
   NADP+ + cis-2,3-Dihydrodiol 1,1,1-Trichloro-2,2-bis(4'-chlorophenyl)ethane -> 2,3-Dihydroxy 1,1,1-Trichloro-2,2-bis(4'-chlorophenyl)ethane + H+_c + NADPH  (cytosol)
   Genes: AT1G74470 or AT1G75280 or CER10 or PRR2

Genes: AT4G09520, AT1G74470, AT1G75280, CER10, PRR2, PDS3